Pyruvate metabolism in Enterobacter cloacae subsp. cloacae ATCC 13047
Subsystem of KBase model GCF_000025565.1, a genome-scale metabolic model of Enterobacter cloacae subsp. cloacae ATCC 13047. It holds 14 reactions and 21 genes.
The model file names no subsystems; reactions are grouped by the subsystem or pathway that their identifiers have in BiGG, VMH, KEGG or MetaCyc, so a group may be only a fragment of its pathway.

1. (S)-lactaldehyde:NAD+ oxidoreductase, EC 1.2.1.-, 1.2.1.21, 1.2.1.22
   H2O + NAD + L-Lactaldehyde <=> NADH + 2 H+ + L-Lactate  (cytosol)
   Genes: ECL_00177 or ECL_05075

2. (S)-Lactate:ferricytochrome-c 2-oxidoreductase, EC 1.1.2.3
   2 Cytochrome c3+ + L-Lactate <=> Pyruvate + 2 H+ + 2 Cytochrome c2+  (cytosol)
   Genes: ECL_00160

3. (R)-Lactate:ferricytochrome-c 2-oxidoreductase, EC 1.1.2.4
   2 Cytochrome c3+ + D-Lactate <=> Pyruvate + 2 H+ + 2 Cytochrome c2+  (cytosol)
   Genes: ECL_03443 and ECL_02165

4. ATP:pyruvate,water phosphotransferase, EC 2.7.9.2
   H2O + ATP + Pyruvate => Phosphate + AMP + Phosphoenolpyruvate + 3 H+  (cytosol)
   Genes: ECL_02392

5. phosphate:oxaloacetate carboxy-lyase (adding phosphate;phosphoenolpyruvate-forming), EC 4.1.1.31
   Phosphate + Oxaloacetate + H+ <=> H2O + CO2 + Phosphoenolpyruvate  (cytosol)
   Genes: ECL_05032

6. (R)-Lactate:NAD+ oxidoreductase, EC 1.1.1.28
   NAD + D-Lactate <=> NADH + Pyruvate + H+  (cytosol)
   Genes: ECL_03443 and ECL_02165

7. Acetyl-CoA:formate C-acetyltransferase, EC 2.3.1.54
   Acetyl-CoA + Formate <=> CoA + Pyruvate  (cytosol)
   Genes: (ECL_03915 and ECL_04508 and ECL_02896 and ECL_02750) or (ECL_02751 and ECL_02895)

8. Acetyl phosphate phosphohydrolase, EC 3.6.1.7
   H2O + Acetylphosphate => Phosphate + Acetate + H+  (cytosol)
   Genes: ECL_02678

9. (R)-S-Lactoylglutathione hydrolase, EC 3.1.2.6
   H2O + (R)-S-Lactoylglutathione => GSH + H+ + D-Lactate  (cytosol)
   Genes: ECL_01011

10. (R)-S-Lactoylglutathione methylglyoxal-lyase (isomerizing), EC 4.4.1.5
   (R)-S-Lactoylglutathione <=> GSH + 2-Oxopropanal  (cytosol)
   Genes: ECL_02333

11. acetyl-CoA:glyoxylate C-acetyltransferase (thioester-hydrolysing, carboxymethyl-forming), EC 2.3.3.9, 4.1.3.2
   H2O + Acetyl-CoA + Glyoxalate => CoA + H+ + L-Malate  (cytosol)
   Genes: ECL_00266

12. (S)-Malate:(acceptor) oxidoreductase, EC 1.1.5.4
   FAD + H+ + L-Malate <=> Oxaloacetate + FADH2  (cytosol)
   Genes: ECL_03512

13. (S)-malate:NAD+ oxidoreductase (decarboxylating), EC 1.1.1.38, 1.1.1.39
   NAD + L-Malate => NADH + CO2 + Pyruvate  (cytosol)
   Genes: ECL_01910 and ECL_01882

14. (S)-Malate:NADP+ oxidoreductase(oxaloacetate-decarboxylating), EC 1.1.1.40
   NADP + L-Malate => NADPH + CO2 + Pyruvate  (cytosol)
   Genes: ECL_03760

Genes: ECL_03512, ECL_03443, ECL_02165, ECL_02392, ECL_05032, ECL_00160, ECL_00177, ECL_05075, ECL_01910, ECL_01882, ECL_02678, ECL_03760, ECL_01011, ECL_03915, ECL_04508, ECL_02896, ECL_02750, ECL_02751, ECL_02895, ECL_00266, ECL_02333